One subsystem of AGORA2 Escherichia coli MS 124 1, a genome-scale metabolic model of Escherichia coli MS 124 1, version 2.01: 12 reactions and 19 genes.

- L-alanine <-> D-alanine in the cytosol. Alanine Racemase (EC 5.1.1.1), encoded by 679205.4.1248.peg or 679205.4.4027.peg.
- 2 D-alanine + ATP -> ADP + D-Alanyl-D-alanine + H+ + phosphate in the cytosol. D-alanine--D-alanine ligase (EC 6.3.2.4), no gene assigned.
- D-alanine + FAD + H2O -> FADH2 + Ammonium + Pyruvate in the cytosol. D-Amino acid dehydrogenase (EC 1.4.99.1), encoded by WP_001266908.1 or HMPREF9347_RS07630.
- N-acetyl-L-aspartate(2-) + H2O -> Acetate + L-aspartate in the cytosol. N-Acetyl-L-Aspartate Amidohydrolase (EC 3.5.1.15), encoded by HMPREF9347_RS14470.
- L-aspartate + ATP + L-citrulline -> AMP + N(omega)-(L-Arginino)succinate + H+ + Diphosphate in the cytosol. Argininosuccinate Synthase (EC 6.3.4.5), encoded by 679205.4.317_23.peg.
- N(omega)-(L-Arginino)succinate <-> L-arginine + Fumarate in the cytosol. Argininosuccinate Lyase (EC 4.3.2.1), encoded by 679205.4.4524_25.peg or 679205.4.4842_26.peg.
- L-aspartate + ATP + L-glutamine + H2O -> AMP + L-asparagine + L-glutamate + H+ + Diphosphate in the cytosol. Asparagine Synthase (Glutamine-Hydrolysing) (EC 6.3.5.4), encoded by 679205.4.677_11.peg.
- L-aspartate + ATP + Ammonium <-> ADP + L-asparagine + H+ + phosphate in the cytosol. L Aspartate ammonia ligase ADP forming, encoded by HMPREF9347_RS13500.
- L-asparagine + H2O -> L-aspartate + Ammonium in the cytosol. L-Asparagine Amidohydrolase / Cyanoamino Acid Metabolism / Nitrogen Metabolism Ec:3.5.1.1 Ec:3.5.1.38, encoded by 679205.4.2452_16.peg or 679205.4.4974_15.peg.
- L-aspartate + ATP + Ammonium -> AMP + L-asparagine + H+ + Diphosphate in the cytosol. asparagine synthetase (EC 6.3.1.1), encoded by 679205.4.4075.peg.
- L-aspartate -> Fumarate + Ammonium in the cytosol. L-aspartase (EC 4.3.1.1), encoded by HMPREF9347_RS20485 or WP_000069437.1.
- 2-Oxoglutarate + L-aspartate <-> L-glutamate + Oxaloacetate in the cytosol. Aspartate Transaminase (EC 2.6.1.1), encoded by 679205.4.1956.peg or 679205.4.5211.peg or 679205.4.988.peg or 679205.4.989.peg.

Subsystem: Alanine and aspartate metabolism